SRR9274701.asm1 (Gibbons-Lab/2021_microbiome_course_data): Glycolysis / Gluconeogenesis
Organism: an organism or community that the file does not name
23 reactions and 25 genes.
The model file names no subsystems; reactions are grouped by the subsystem or pathway that their identifiers have in BiGG, VMH, KEGG or MetaCyc, so a group may be only a fragment of its pathway.

1. Alcohol dehydrogenase (ethanol, NADP), EC 1.1.1.1, 1.1.1.184, 1.1.1.2, 1.1.1.21, 1.1.1.71
   Ethanol + NADP+ <=> Acetaldehyde + H+ + NADPH  (cytosol)
   Genes: k141_22_133 or k141_31_5 or k141_3_183
   KEGG R00746; MetaNetX MNXR95726

2. Enolase, EC 4.2.1.11
   D-Glycerate 2-phosphate <=> H2O + Phosphoenolpyruvate  (cytosol)
   Genes: k141_22_65
   Rhea 10164, 10165; KEGG R00658; MetaNetX MNXR97932

3. Pyruvate kinase, EC 2.7.1.40
   ADP + H+ + Phosphoenolpyruvate => ATP + Pyruvate  (cytosol)
   Genes: k141_22_32
   Rhea 18157, 18158; KEGG R00200; MetaNetX MNXR103371

4. L-lactate dehydrogenase, EC 1.1.1.27
   L-Lactate + NAD+ <=> H+ + NADH + Pyruvate  (cytosol)
   Genes: k141_14_53 or k141_3_167 or (k141_14_53 and k141_3_167)
   Rhea 23444, 23445; KEGG R00703; MetaNetX MNXR101040

5. Pyruvate dehydrogenase, EC 1.2.1.51, 1.2.4.1, 1.8.1.4, 2.3.1.12
   CoA + NAD+ + Pyruvate => Acetyl-CoA + CO2 + NADH  (cytosol)
   Genes: k141_22_116 or k141_41_108
   Rhea 28042, 28043; KEGG R00209; MetaNetX MNXR102425

6. Fructose-bisphosphate aldolase, EC 4.1.2.13
   D-Fructose 1,6-bisphosphate <=> Dihydroxyacetone phosphate + Glyceraldehyde 3-phosphate  (cytosol)
   Genes: k141_23_191
   Rhea 14729, 14730; KEGG R01068; MetaNetX MNXR99459

7. Triose-phosphate isomerase, EC 5.3.1.1
   Dihydroxyacetone phosphate <=> Glyceraldehyde 3-phosphate  (cytosol)
   Genes: k141_14_55 or k141_14_56
   Rhea 18585, 18586; KEGG R01015; MetaNetX MNXR104918

8. Glyceraldehyde-3-phosphate dehydrogenase, EC 1.2.1.12, 1.2.1.59
   Glyceraldehyde 3-phosphate + NAD+ + Phosphate <=> 3-Phospho-D-glyceroyl phosphate + H+ + NADH  (cytosol)
   Genes: k141_3_120
   Rhea 10300, 10301; KEGG R01061; MetaNetX MNXR100040

9. Glyceraldehyde-3-phosphate dehydrogenase (NAD(P)+) (phosphorylating), EC 1.2.1.13, 1.2.1.59
   3-Phospho-D-glyceroyl phosphate + H+ + NADPH => Glyceraldehyde 3-phosphate + NADP+ + Phosphate  (cytosol)
   Genes: k141_3_120
   Rhea 10296, 10297; KEGG R01063; MetaNetX MNXR100041

10. Phosphoglycerate kinase, EC 2.7.2.3
   3-Phospho-D-glycerate + ATP <=> 3-Phospho-D-glyceroyl phosphate + ADP  (cytosol)
   Genes: k141_14_56
   Rhea 14801, 14802; KEGG R01512; MetaNetX MNXR102538

11. Fructose-bisphosphatase, EC 3.1.3.11
   D-Fructose 1,6-bisphosphate + H2O => D-Fructose 6-phosphate + Phosphate  (cytosol)
   Genes: k141_33_16 or k141_34_11
   Rhea 11064, 11065; MetaNetX MNXR99465

12. Glucose 6 phosphate isomerase, EC 5.3.1.9
   Beta D glucose 6 phosphate <=> D-Fructose 6-phosphate  (cytosol)
   Genes: k141_31_28
   KEGG R03321; MetaNetX MNXR99910

13. Glucose-6-phosphate isomerase, EC 5.3.1.9
   D-Glucose 6-phosphate <=> D-Fructose 6-phosphate  (cytosol)
   Genes: k141_31_28
   MetaNetX MNXR102535

14. Glucose-6-phosphateisomerase,glycosome
   Alpha-D-glucose 6 phosphate <=> D-Fructose 6-phosphate  (cytosol)
   Genes: k141_31_28

15. Glucose-1-phosphatase, EC 3.1.3.10
   D-Glucose 1-phosphate + H2O => D-Glucose + Phosphate  (cytosol)
   Genes: k141_22_82 or k141_34_11
   Rhea 19933, 19934; KEGG R00304; MetaNetX MNXR99844

16. Hexokinase (D-glucose:ATP), EC 2.7.1.1, 2.7.1.2
   ATP + D-Glucose => ADP + D-Glucose 6-phosphate + H+  (cytosol)
   Genes: k141_33_79 or k141_41_46
   Rhea 17825, 17826; KEGG R00299; MetaNetX MNXR100612

17. Glucose-6-phosphate phosphatase, EC 3.1.3.58, 3.1.3.9
   D-Glucose 6-phosphate + H2O => D-Glucose + Phosphate  (cytosol)
   Genes: k141_22_82 or k141_33_79
   Rhea 16689, 16690; KEGG R00303; MetaNetX MNXR99912

18. Glycine-cleavage complex, EC 1.8.1.4
   Dihydrolipolprotein H2S2X + NAD+ => H+ + Lipoylprotein S2X + NADH  (cytosol)
   Genes: k141_22_116 or k141_41_108 or (k141_41_108 and k141_54_17)
   KEGG R03815; MetaNetX MNXR100069

19. Glucose-1-phosphate adenylyltransferase, EC 2.7.7.27
   ATP + D-Glucose 1-phosphate + H+ => ADPglucose + Diphosphate  (cytosol)
   Genes: k141_38_71
   Rhea 12120, 12121; KEGG R00948; MetaNetX MNXR100243

20. Glucokinase/hexokinase (glc-A)
   ATP + Alpha D-glucose => ADP + Alpha-D-glucose 6 phosphate + H+  (cytosol)
   Genes: k141_41_46

21. Phosphoglycerate mutase, EC 5.4.2.1, 5.4.2.11, 5.4.2.12
   D-Glycerate 2-phosphate <=> 3-Phospho-D-glycerate  (cytosol)
   Genes: k141_38_51 or k141_41_81
   Rhea 15901, 15902; KEGG R01518; MetaNetX MNXR102547

22. 1,4-alpha-glucan branching enzyme (glycogen -> bglycogen), EC 2.4.1.18
   Glycogen C6H10O5 => Branching glycogen  (cytosol)
   Genes: k141_22_43
   MetaNetX MNXR100155

23. Glycogen debranching enzyme (bglycogen -> glycogen), EC 2.4.1.18
   Branching glycogen => Glycogen C6H10O5  (cytosol)
   Genes: k141_22_26
   MetaNetX MNXR100155

Genes: k141_22_133, k141_31_5, k141_3_183, k141_22_65, k141_23_191, k141_33_16, k141_34_11, k141_22_82, k141_31_28, k141_33_79, k141_3_120, k141_22_116, k141_41_108, k141_54_17, k141_22_43, k141_22_26, k141_38_71, k141_41_46, k141_14_53, k141_3_167, k141_14_56, k141_38_51, k141_41_81, k141_22_32, k141_14_55